AGORA2 Bacillus cereus BAG4X12 1: Beta-alanine metabolism
Organism: Bacillus cereus BAG4X12 1
9 reactions and 22 genes.

reaction | equation | compartment | EC | gene rule | PMID
3-Hydroxyisobutyryl-Coenzyme A Hydrolase | 3-hydroxypropanoyl-CoA(4-) + Water → 3-hydroxypropionate + Coenzyme A + proton | cytosol | 3.1.2.4 | IE9_RS10305 or WP_000139773.1 | -
Aminobutyraldehyde Dehydrogenase | 4-Aminobutanal + Water + Nicotinamide adenine dinucleotide → 4-Aminobutanoate + 2 proton + Nicotinamide adenine dinucleotide - reduced | cytosol | 1.2.1.-, 1.2.1.19, 1.2.1.3 | (WP_000028382.1 or IE9_RS05640 or IE9_RS16400 or WP_000716459.1) or (IE9_RS10625 or WP_000591702.1 or WP_000414846.1 or IE9_RS17645) | -
4-Aminobutyraldehyde:nad[c]+ oxidoreductase | 4-Aminobutanal + Water + Nicotinamide adenine dinucleotide phosphate ⇌ 4-Aminobutanoate + 2 proton + Nicotinamide adenine dinucleotide phosphate - reduced | cytosol | 1.2.1.3 | IE9_RS05640 or WP_000028382.1 or WP_000716459.1 or IE9_RS16400 | -
Aspartate 1-Decarboxylase | L-aspartate + proton → beta-alanine + Carbon dioxide | cytosol | 4.1.1.11, 4.1.1.15 | 1053186.3.1320.peg | -
B-alanine-pyruvate aminotransferase | beta-alanine + Pyruvate ⇌ L-alanine + 3-oxopropanoate | cytosol | 2.6.1.18 | WP_000312924.1 or WP_000648368.1 | -
N-(D-1-carboxyethyl)-beta-alanine:NAD+ oxidoreductase(beta-alanine-forming) | beta-Alanopine + Water + Nicotinamide adenine dinucleotide ⇌ beta-alanine + proton + Nicotinamide adenine dinucleotide - reduced + Pyruvate | cytosol | - | IE9_RS09820 or IE9_RS02445 or WP_000637207.1 | -
N-Acetyl-beta-alanine amidohydrolase | Water + N-Acetyl-beta-alanine ⇌ Acetate + beta-alanine | cytosol | - | IE9_RS18925 or WP_002103552.1 | -
beta-Alanyl-CoA cmmonia-lyase | beta-Alanyl-CoA ⇌ proton + Ammonium + acryloyl-CoA(4-) | cytosol | - | IE9_RS16375 or WP_000041280.1 or IE9_RS21780 or WP_000813964.1 | -
Beta-Aminopropion Aldehyde:NAD+ Oxidoreductase | beta-Aminopropion aldehyde + Water + Nicotinamide adenine dinucleotide → beta-alanine + 2 proton + Nicotinamide adenine dinucleotide - reduced | cytosol | - | WP_000028382.1 or IE9_RS05640 or IE9_RS16400 or WP_000716459.1 | -

Genes: IE9_RS10305, WP_000139773.1, WP_000028382.1, IE9_RS05640, IE9_RS16400, WP_000716459.1, IE9_RS10625, WP_000591702.1, WP_000414846.1, IE9_RS17645, WP_000312924.1, WP_000648368.1, 1053186.3.1320.peg, IE9_RS16375, WP_000041280.1, IE9_RS21780, WP_000813964.1, IE9_RS09820, IE9_RS02445, WP_000637207.1, IE9_RS18925, WP_002103552.1